AGORA2 Salmonella enterica subsp enterica serovar Enteritidis str 77 0424: Lipopolysaccharide biosynthesis
Organism: Salmonella enterica subsp enterica serovar Enteritidis str 77 0424
30 reactions and 24 genes.

1. 3-deoxy-D-manno-octulosonic-acid 8-phosphate synthease, reversible (KDOPSr), EC 2.5.1.55
   D-Arabinose 5-phosphate + H2O + Phosphoenolpyruvate <-> 3-Deoxy-D-manno-octulosonate 8-phosphate + phosphate  (cytosol)
   Genes: SEEE0424_RS25635
   MetaNetX MNXR3176

2. 3-deoxy-manno-octulosonate-8-phosphatase (KDOPP), EC 3.1.3.45
   H2O + 3-Deoxy-D-manno-octulosonate 8-phosphate -> 3-Deoxy-D-manno-2-octulosonate + phosphate  (cytosol)
   Genes: SEEE0424_RS45350
   MetaNetX MNXR3175

3. 3-deoxy-manno-octulosonate cytidylyltransferase (KDOCT2), EC 2.7.7.38
   CTP + 3-Deoxy-D-manno-2-octulosonate -> CMP-3-deoxy-D-manno-octulosonate + Diphosphate  (cytosol)
   Genes: SEEE0424_RS43505
   MetaNetX MNXR69298

4. 3-deoxy-D-manno-octulosonic acid transferase (CDOSKT), EC 2.4.99.13
   CMP-3-deoxy-D-manno-octulosonate + KDO-lipid IV(A) <-> CMP + H+ + KDO(2)-lipid IV(A)  (cytosol)
   MetaNetX MNXR3620

5. Endotoxin Synthesis (lauroyl transferase) (EDTXS1), EC 2.3.1.-
   Dodecanoyl-ACP (n-C12:0ACP) + KDO(2)-lipid IV(A) -> acyl carrier protein + KDO(2)-lipid IV(A) with laurate  (cytosol)
   Genes: SEEE0424_RS40015 or SEEE0424_RS26315 or SEEE0424_RS29895
   MetaNetX MNXR37169

6. Endotoxin Synthesis (myristoyl transferase) (EDTXS2), EC 2.3.1.-
   KDO(2)-lipid IV(A) with laurate + Myristoyl-ACP (n-C14:0ACP) -> acyl carrier protein + KDO(2)-lipid (A)  (cytosol)
   MetaNetX MNXR26675

7. heptosyltransferase I (LPS core synthesis) (HEPT1), EC 2.4.1.-
   ADP-L-glycero-D-manno-heptose + KDO(2)-lipid (A) -> ADP + H+ + heptosyl-kdo2-lipidA  (cytosol)
   Genes: SEEE0424_RS27280
   MetaNetX MNXR2941

8. heptosyltransferase II (LPS core synthesis) (HEPT2), EC 2.4.1.-
   ADP-L-glycero-D-manno-heptose + heptosyl-kdo2-lipidA -> ADP + H+ + heptosyl-heptosyl-kdo2-lipidA  (cytosol)
   Genes: SEEE0424_RS27275
   MetaNetX MNXR2942

9. LPS heptose kinase I (LPS core synthesis) (HEPK1), EC 2.7.1.166
   ATP + heptosyl-heptosyl-kdo2-lipidA -> ADP + H+ + phospho-heptosyl-heptosyl-kdo2-lipidA  (cytosol)
   Genes: SEEE0424_RS27325
   MetaNetX MNXR69227

10. heptosyltransferase III (LPS core synthesis) (HEPT3), EC 2.4.1.-
   ADP-L-glycero-D-manno-heptose + phospho-heptosyl-heptosyl-kdo2-lipidA -> ADP + H+ + heptosyl-phospho-heptosyl-heptosyl-kdo2-lipidA  (cytosol)
   Genes: SEEE0424_RS27335
   MetaNetX MNXR83108

11. LPS heptose kinase II (LPS core synthesis) (HEPK2), EC 2.7.1.167
   ATP + heptosyl-phospho-heptosyl-heptosyl-kdo2-lipidA -> ADP + H+ + phospho-heptosyl-phospho-heptosyl-heptosyl-kdo2-lipidA  (cytosol)
   Genes: SEEE0424_RS27300
   MetaNetX MNXR69228

12. 3-deoxy-D-manno-octulosonic acid transferase III (LPS core biosynthesis) (MOAT3C), EC 2.4.99.12
   CMP-3-deoxy-D-manno-octulosonate + phospho-heptosyl-phospho-heptosyl-heptosyl-kdo2-lipidA -> CMP + H+ + kdo-phospho-heptosyl-phospho-heptosyl-heptosyl-kdo2-lipidA  (cytosol)
   Genes: SEEE0424_RS27295
   MetaNetX MNXR69478

13. rhamnosyltransferase I (LPS core biosynthesis) (RHAT1), EC 2.4.1.-
   dTDP-L-rhamnose + kdo-phospho-heptosyl-phospho-heptosyl-heptosyl-kdo2-lipidA -> dTDP + H+ + inner core oligosaccharide lipid A (E coli)  (cytosol)
   MetaNetX MNXR94267

14. glucosyltransferase I (LPS core synthesis) (GLCTR1), EC 2.4.1.-
   inner core oligosaccharide lipid A (E coli) + UDPglucose -> glucosyl-inner core oligosaccharide lipid A + H+ + UDP  (cytosol)
   Genes: SEEE0424_RS27330
   MetaNetX MNXR94192

15. galactosyltransferase I (LPS core synthesis) (GALT1), EC 2.4.1.-
   glucosyl-inner core oligosaccharide lipid A + UDPglucose -> galactosyl-glucosyl-inner core oligosaccharide lipid A + H+ + UDP  (cytosol)
   Genes: SEEE0424_RS27315
   MetaNetX MNXR69104

16. glucosyltransferase II (LPS core synthesis) (GLCTR2), EC 2.4.1.-
   galactosyl-glucosyl-inner core oligosaccharide lipid A + UDPglucose -> glucosyl-galactosyl-glucosyl-inner core oligosaccharide lipid A + H+ + UDP  (cytosol)
   Genes: SEEE0424_RS48175
   MetaNetX MNXR69158

17. glucosyltransferase III (LPS core synthesis) (GLCTR3), EC 2.4.1.-
   glucosyl-galactosyl-glucosyl-inner core oligosaccharide lipid A + UDPglucose -> glucosyl-glucosyl-galactosyl-glucosyl-inner core oligosaccharide lipid A + H+ + UDP  (cytosol)
   MetaNetX MNXR69159

18. heptosyltransferase IV (LPS core synthesis) (HEPT4), EC 2.4.1.56
   ADP-L-glycero-D-manno-heptose + glucosyl-glucosyl-galactosyl-glucosyl-inner core oligosaccharide lipid A -> ADP + core oligosaccharide lipid A + H+  (cytosol)
   Genes: SEEE0424_RS27290
   MetaNetX MNXR83109

19. 3-deoxy-D-manno-octulosonic acid transferase (MOAT), EC 2.4.99.12
   CMP-3-deoxy-D-manno-octulosonate + 2,3,23-Tetrakis(beta-hydroxymyristoyl)-D-glucosaminyl-1,6-beta-D-glucosamine 1,4-bisphosphate -> CMP + H+ + KDO-lipid IV(A)  (cytosol)
   MetaNetX MNXR3619

20. sedoheptulose 7-phosphate isomerase (reversible) (S7PIr), EC 5.3.1.-
   Sedoheptulose 7-phosphate <-> D-Glycero-D-manno-heptose 7-phosphate  (cytosol)
   MetaNetX MNXR19002

21. D-glycero-D-manno-heptose 7-phosphate kinase (GMHEPK), EC 2.7.1.167, 2.7.7.70
   ATP + D-Glycero-D-manno-heptose 7-phosphate -> ADP + D-Glycero-D-manno-heptose 1,7-bisphosphate + H+  (cytosol)
   MetaNetX MNXR58824

22. D-glycero-D-manno-heptose 1,7-bisphosphate phosphatase (GMHEPPA), EC 3.1.3.82, 3.1.3.83
   D-Glycero-D-manno-heptose 1,7-bisphosphate + H2O -> D-Glycero-D-manno-heptose 1-phosphate + phosphate  (cytosol)
   Genes: SEEE0424_RS29345
   MetaNetX MNXR2786

23. D-glycero-D-manno-hepose 1-phosphate adenyltransferase (GMHEPAT), EC 2.7.1.167, 2.7.7.70
   ATP + D-Glycero-D-manno-heptose 1-phosphate + H+ -> ADP-D-glycero-D-manno-heptose + Diphosphate  (cytosol)
   MetaNetX MNXR74523

24. ADP-D-glycero-D-manno-heptose epimerase (AGMHE), EC 5.1.3.20
   ADP-D-glycero-D-manno-heptose -> ADP-L-glycero-D-manno-heptose  (cytosol)
   Genes: SEEE0424_RS27270
   MetaNetX MNXR74422

25. dTDP-4-dehydrorhamnose reductase, reversible (TDPDRRr), EC 1.1.1.133
   dTDP-4-dehydro-6-deoxy-L-mannose(2-) + H+ + NADPH <-> dTDP-L-rhamnose + NADP+  (cytosol)
   Genes: SEEE0424_RS38125
   MetaNetX MNXR69950

26. UDP-3-O-acetylglucosamine deacetylase (UHGADA), EC 3.5.1.108
   H2O + UDP-3-O-(3-hydroxytetradecanoyl)-N-acetylglucosamine -> Acetate + UDP-3-O-(3-hydroxytetradecanoyl)-D-glucosamine  (cytosol)
   Genes: SEEE0424_RS28755
   MetaNetX MNXR56025

27. UDP-3-O-(3-hydroxymyristoyl)glucosamine acyltransferase (U23GAAT), EC 2.3.1.191
   (R)-3-Hydroxytetradecanoyl-[acyl-carrier protein] + UDP-3-O-(3-hydroxytetradecanoyl)-D-glucosamine -> acyl carrier protein + H+ + UDP-2,3-bis(3-hydroxytetradecanoyl)glucosamine  (cytosol)
   Genes: SEEE0424_RS29235
   MetaNetX MNXR38093

28. Lipid A disaccaride synthase (LPADSS), EC 2.4.1.182
   2,3-Bis(3-hydroxytetradecanoyl)-beta-D-glucosaminyl 1-phosphate + UDP-2,3-bis(3-hydroxytetradecanoyl)glucosamine -> H+ + Lipid A Disaccharide + UDP  (cytosol)
   Genes: SEEE0424_RS29250
   MetaNetX MNXR55674

29. Tetraacyldisaccharide 4kinase (TDSK), EC 2.7.1.130
   ATP + Lipid A Disaccharide -> ADP + H+ + 2,3,23-Tetrakis(beta-hydroxymyristoyl)-D-glucosaminyl-1,6-beta-D-glucosamine 1,4-bisphosphate  (cytosol)
   Genes: SEEE0424_RS43490
   MetaNetX MNXR5010

30. UDP-sugar hydrolase (USHD), EC 3.6.1.45
   H2O + UDP-2,3-bis(3-hydroxytetradecanoyl)glucosamine -> 2 H+ + 2,3-Bis(3-hydroxytetradecanoyl)-beta-D-glucosaminyl 1-phosphate + UMP  (cytosol)
   Genes: SEEE0424_RS35115
   MetaNetX MNXR5314